TRUNC_050 (petemeng/metagenomics-best-practices): lactate biosynthesis (archaea)
Organism: an organism or community that the file does not name
3 reactions and 2 genes.

reaction | equation | compartment | EC | gene rule | PMID
rxn00149_c0: Pyruvaldehyde:NAD+ oxidoreductase | H2O + NAD + 2-Oxopropanal -> Pyruvate + 2 H+ + NADH | cytosol | 1.2.1.22 | TRUNC_050__k141_48685_4 | -
rxn01620_c0: L-Fuculose-1-phosphate lactaldehyde-lyase | L-Fuculose1-phosphate <-> Glycerone-phosphate + L-Lactaldehyde | cytosol | 4.1.2.17 | TRUNC_050__k141_20443_86 | -
rxn01053_c0: (S)-lactaldehyde:NAD+ oxidoreductase | H2O + NAD + L-Lactaldehyde -> 2 H+ + NADH + L-Lactate | cytosol | 1.2.1.22 | TRUNC_050__k141_48685_4 | -

Genes: TRUNC_050__k141_48685_4, TRUNC_050__k141_20443_86